Gut microbiome atlas model msp_1264c: Lysine biosynthesis
Organism: Dielma fastidiosa (metagenomic species pangenome msp_1264c)
9 reactions.
The model file names no subsystems; reactions are grouped by the subsystem or pathway that their identifiers have in BiGG, VMH, KEGG or MetaCyc, so a group may be only a fragment of its pathway.

1. N6-Acetyl-LL-2,6-diaminoheptanedioate amidohydrolase (rxn01972), EC 3.5.1.47
   H2O + N-acetyl-LL-2,6-diaminopimelate => Acetate + LL-2,6-Diaminopimelate  (cytosol)

2. N-Succinyl-LL-2,6-diaminoheptanedioate amidohydrolase (rxn01973), EC 3.5.1.18
   H2O + N-Succinyl-L-2,6-diaminopimelate <=> Succinate + LL-2,6-Diaminopimelate  (cytosol)

3. LL-2,6-Diaminoheptanedioate 2-epimerase (rxn01974), EC 5.1.1.7
   LL-2,6-Diaminopimelate <=> meso-2,6-Diaminopimelate  (cytosol)

4. UDP-N-acetylmuramoyl-L-alanyl-D-glutamate:meso-2,6- (rxn02011), EC 6.3.2.13
   ATP + meso-2,6-Diaminopimelate + UDP-N-acetylmuramoyl-L-alanyl-D-glutamate => ADP + Phosphate + H+ + UDP-N-acetylmuramoyl-L-alanyl-D-gamma-glutamyl-meso-2-6-diaminopimelate  (cytosol)

5. UDP-N-acetylmuramoyl-L-alanyl-D-glutamyl-meso-2,6- (rxn03164), EC 6.3.2.10, 6.3.2.15
   ATP + Ala-Ala + UDP-N-acetylmuramoyl-L-alanyl-D-gamma-glutamyl-meso-2-6-diaminopimelate => ADP + Phosphate + H+ + UDP-N-acetylmuramoyl-L-alanyl-D-glutamyl-6-carboxy-L-lysyl-D-alanyl- D-alanine  (cytosol)

6. Succinyl-CoA:2,3,4,5-tetrahydropyridine-2,6-dicarboxylate (rxn03031), EC 2.3.1.117
   CoA + N-Succinyl-L-2-amino-6-oxopimelate => H2O + Succinyl-CoA + tetrahydrodipicolinate  (cytosol)

7. 2,3,4,5-Tetrahydrodipicolinate:NAD+ oxidoreductase (rxn02928), EC 1.3.1.26
   NAD + tetrahydrodipicolinate <=> NADH + H+ + Dihydrodipicolinate  (cytosol)

8. Acetyl-CoA:L-2,3,4,5-tetrahydrodipicolinate N2-acetyltransferase (rxn03030), EC 2.3.1.89
   H2O + Acetyl-CoA + tetrahydrodipicolinate <=> CoA + L-2-Acetamido-6-oxopimelate  (cytosol)

9. Acetyl-L,L-diaminopimelate aminotransferase (rxn03086), EC 2.6.1.-
   2-Oxoglutarate + N-acetyl-LL-2,6-diaminopimelate <=> L-Glutamate + L-2-Acetamido-6-oxopimelate  (cytosol)